Alanine, aspartate and glutamate metabolism in Lactiplantibacillus plantarum WCFS1
Subsystem of LPL_RA2 (Devlin-Moyer/macaw), a genome-scale metabolic model of Lactiplantibacillus plantarum WCFS1. It holds 9 reactions and 11 genes.

1. L-glutamine:D-fructose-6-phosphate isomerase (deaminating); (R00768), EC 2.6.1.16
   L-Glutamine + D-Fructose 6-phosphate <=> L-Glutamate + D-Glucosamine 6-phosphate  (system)
   Genes: lp_0822

2. L-glutamate 1-carboxy-lyase (4-aminobutanoate-forming) (R00261), EC 4.1.1.15
   L-Glutamate <=> CO2 + 4-Aminobutanoate  (system)
   Genes: lp_3420

3. 4-aminobutanoate:2-oxoglutarate aminotransferase (R01648), EC 2.6.1.19
   2-Oxoglutarate + 4-Aminobutanoate <=> L-Glutamate + Succinate semialdehyde  (system)
   Genes: lp_1721 or lp_0531

4. L-aspartate:L-glutamine amido-ligase (AMP-forming) (R00578), EC 6.3.5.4
   H2O + ATP + L-Aspartate + L-Glutamine <=> Diphosphate + AMP + L-Glutamate + L-Asparagine  (system)
   Genes: lp_0980 or lp_3085

5. L-aspartate:ammonia ligase (AMP-forming) (R00483), EC 6.3.1.1, 6.3.5.4
   ATP + Ammonia + L-Aspartate <=> Diphosphate + AMP + L-Asparagine  (system)
   Genes: lp_0957

6. L-Asparagine amidohydrolase (R00485), EC 3.5.1.1, 3.5.1.38, 3.5.5.4
   H2O + L-Asparagine <=> Ammonia + L-Aspartate  (system)
   Genes: lp_2738

7. L-aspartate ammonia-lyase (fumarate-forming) (R00490), EC 4.3.1.1
   L-Aspartate <=> Ammonia + Fumarate  (system)
   Genes: lp_1112 or lp_2830

8. succinate-semialdehyde:NAD+ oxidoreductase (R00713), EC 1.2.1.16, 1.2.1.24
   H2O + NAD+ + Succinate semialdehyde <=> NADH + Succinate + H+  (system)
   Genes: lp_3092

9. succinate-semialdehyde:NADP+ oxidoreductase (R00714), EC 1.2.1.16, 1.2.1.79
   H2O + NADP+ + Succinate semialdehyde <=> NADPH + Succinate + H+  (system)
   Genes: lp_3092